Glycerophospholipid metabolism in Clostridium clariflavum DSM 19732
Subsystem of EMBL GEMs Clostridium clariflavum DSM 19732, a genome-scale metabolic model of Clostridium clariflavum DSM 19732. It holds 103 reactions and 11 genes.
The model file names no subsystems; reactions are grouped by the subsystem or pathway that their identifiers have in BiGG, VMH, KEGG or MetaCyc, so a group may be only a fragment of its pathway.

1. Acyl-(acyl carrier protein):phosphate acyltransferase (C12:0) (ACPPAT120)
   Dodecanoyl-ACP (n-C12:0ACP) + H+ + Phosphate -> Acyl carrier protein + Dodecanoly-phosphate (n-C12:0)  (cytosol)
   Genes: WP_014255527.1

2. Acyl-phosphate:glycerol-3-phosphate acyltransferase (C12:0) (APG3PAT120)
   Dodecanoly-phosphate (n-C12:0) + Glycerol 3-phosphate -> 1-dodecanoyl-sn-glycerol 3-phosphate + H+ + Phosphate  (cytosol)
   Genes: WP_014255653.1

3. 1-tetradecanoyl-sn-glycerol 3-phosphate O-acyltransferase (n-C12:0) (AGPAT120), EC 2.3.1.51
   1-dodecanoyl-sn-glycerol 3-phosphate + Dodecanoyl-ACP (n-C12:0ACP) -> Acyl carrier protein + 1,2-didodecanoyl-sn-glycerol 3-phosphate  (cytosol)

4. CDP-diacylglycerol synthetase (n-C12:0) (DASYN120), EC 2.7.7.41
   CTP + H+ + 1,2-didodecanoyl-sn-glycerol 3-phosphate -> CDP-1,2-didodecanoylglycerol + Diphosphate  (cytosol)
   Genes: WP_014255594.1

5. Phosphatidylglycerol synthase (n-C12:0) (PGSA120), EC 2.7.8.5
   CDP-1,2-didodecanoylglycerol + Glycerol 3-phosphate -> CMP + H+ + Phosphatidylglycerophosphate (didodecanoyl, n-C12:0)  (cytosol)
   Genes: WP_014255529.1

6. Acyl-(acyl carrier protein):phosphate acyltransferase (C14:0) (ACPPAT140)
   H+ + Myristoyl-ACP (n-C14:0ACP) + Phosphate -> Acyl carrier protein + Tetradecanoyl-phosphate (n-C14:0)  (cytosol)
   Genes: WP_014255527.1

7. Acyl-phosphate:glycerol-3-phosphate acyltransferase (C14:0) (APG3PAT140)
   Glycerol 3-phosphate + Tetradecanoyl-phosphate (n-C14:0) -> 1-tetradecanoyl-sn-glycerol 3-phosphate + H+ + Phosphate  (cytosol)
   Genes: WP_014255653.1

8. 1-tetradecanoyl-sn-glycerol 3-phosphate O-acyltransferase (n-C14:0) (AGPAT140), EC 2.3.1.51
   1-tetradecanoyl-sn-glycerol 3-phosphate + Myristoyl-ACP (n-C14:0ACP) -> Acyl carrier protein + 1,2-ditetradecanoyl-sn-glycerol 3-phosphate  (cytosol)

9. CDP-diacylglycerol synthetase (n-C14:0) (DASYN140), EC 2.7.7.41
   CTP + H+ + 1,2-ditetradecanoyl-sn-glycerol 3-phosphate -> CDP-1,2-ditetradecanoylglycerol + Diphosphate  (cytosol)
   Genes: WP_014255594.1

10. Phosphatidylglycerol synthase (n-C14:0) (PGSA140)
   CDP-1,2-ditetradecanoylglycerol + Glycerol 3-phosphate -> CMP + H+ + Phosphatidylglycerophosphate (ditetradecanoyl, n-C14:0)  (cytosol)
   Genes: WP_014255529.1

11. Acyl-(acyl carrier protein):phosphate acyltransferase (C14:1) (ACPPAT141)
   H+ + Phosphate + Cis-tetradec-7-enoyl-[acyl-carrier protein] (n-C14:1) -> Acyl carrier protein + Tetradecanoyl-phosphate (n-C14:1)  (cytosol)
   Genes: WP_014255527.1

12. Acyl-phosphate:glycerol-3-phosphate acyltransferase (C14:1) (APG3PAT141)
   Glycerol 3-phosphate + Tetradecanoyl-phosphate (n-C14:1) -> 1-tetradec-7-enoyl-sn-glycerol 3-phosphate + H+ + Phosphate  (cytosol)
   Genes: WP_014255653.1

13. 1-tetradec-7-enoyl-sn-glycerol 3-phosphate O-acyltransferase (n-C14:1) (AGPAT141), EC 2.3.1.51
   1-tetradec-7-enoyl-sn-glycerol 3-phosphate + Cis-tetradec-7-enoyl-[acyl-carrier protein] (n-C14:1) -> Acyl carrier protein + 1,2-ditetradec-7-enoyl-sn-glycerol 3-phosphate  (cytosol)

14. Acyl-(acyl carrier protein):phosphate acyltransferase (C16:0) (ACPPAT160)
   H+ + Palmitoyl-ACP (n-C16:0ACP) + Phosphate -> Acyl carrier protein + Hexadecanoyl-phosphate (n-C16:0)  (cytosol)
   Genes: WP_014255527.1

15. Acyl-phosphate:glycerol-3-phosphate acyltransferase (C16:0) (APG3PAT160)
   Glycerol 3-phosphate + Hexadecanoyl-phosphate (n-C16:0) -> 1-hexadecanoyl-sn-glycerol 3-phosphate + H+ + Phosphate  (cytosol)
   Genes: WP_014255653.1

16. 1-hexadecanoyl-sn-glycerol 3-phosphate O-acyltransferase (n-C16:0) (AGPAT160), EC 2.3.1.51
   1-hexadecanoyl-sn-glycerol 3-phosphate + Palmitoyl-ACP (n-C16:0ACP) -> Acyl carrier protein + 1,2-dihexadecanoyl-sn-glycerol 3-phosphate  (cytosol)
   Genes: WP_014255040.1

17. CDP-diacylglycerol synthetase (n-C16:0) (DASYN160), EC 2.7.7.41
   CTP + H+ + 1,2-dihexadecanoyl-sn-glycerol 3-phosphate -> CDP-1,2-dihexadecanoylglycerol + Diphosphate  (cytosol)
   Genes: WP_014255594.1

18. Phosphatidylglycerol synthase (n-C16:0) (PGSA160), EC 2.7.8.5
   CDP-1,2-dihexadecanoylglycerol + Glycerol 3-phosphate -> CMP + H+ + Phosphatidylglycerophosphate (dihexadecanoyl, n-C16:0)  (cytosol)
   Genes: WP_014255398.1 or WP_014255529.1

19. Phosphatidylserine syntase (n-C16:0) (PSSA160), EC 2.7.8.8
   CDP-1,2-dihexadecanoylglycerol + L-Serine -> CMP + H+ + Phosphatidylserine (dihexadecanoyl, n-C16:0)  (cytosol)

20. Phosphatidylserine decarboxylase (n-C16:0) (PSD160), EC 4.1.1.65
   H+ + Phosphatidylserine (dihexadecanoyl, n-C16:0) -> CO2 + Phosphatidylethanolamine (dihexadecanoyl, n-C16:0)  (cytosol)

21. Acyl-(acyl carrier protein):phosphate acyltransferase (C16:1) (ACPPAT161)
   H+ + Cis-hexadec-9-enoyl-[acyl-carrier protein] (n-C16:1) + Phosphate -> Acyl carrier protein + Hexadecanoyl-phosphate (n-C16:1)  (cytosol)
   Genes: WP_014255527.1

22. Acyl-phosphate:glycerol-3-phosphate acyltransferase (C16:1) (APG3PAT161)
   Glycerol 3-phosphate + Hexadecanoyl-phosphate (n-C16:1) -> 1-hexadec-9-enoyl-sn-glycerol 3-phosphate + H+ + Phosphate  (cytosol)
   Genes: WP_014255653.1

23. 1-hexadec-7-enoyl-sn-glycerol 3-phosphate O-acyltransferase (n-C16:1) (AGPAT161), EC 2.3.1.51
   1-hexadec-9-enoyl-sn-glycerol 3-phosphate + Cis-hexadec-9-enoyl-[acyl-carrier protein] (n-C16:1) -> Acyl carrier protein + 1,2-dihexadec-9-enoyl-sn-glycerol 3-phosphate  (cytosol)
   Genes: WP_014255040.1

24. CDP-diacylglycerol synthetase (n-C16:1) (DASYN161), EC 2.7.7.41
   CTP + H+ + 1,2-dihexadec-9-enoyl-sn-glycerol 3-phosphate -> CDP-1,2-dihexadec-9-enoylglycerol + Diphosphate  (cytosol)
   Genes: WP_014255594.1

25. Phosphatidylglycerol synthase (n-C16:1) (PGSA161), EC 2.7.8.5
   CDP-1,2-dihexadec-9-enoylglycerol + Glycerol 3-phosphate -> CMP + H+ + Phosphatidylglycerophosphate (dihexadec-9-enoyl, n-C16:1)  (cytosol)
   Genes: WP_014255529.1

26. Acyl-(acyl carrier protein):phosphate acyltransferase (C18:0) (ACPPAT180)
   H+ + Octadecanoyl-ACP (n-C18:0ACP) + Phosphate -> Acyl carrier protein + Octadecanoyl-phosphate (n-C18:0)  (cytosol)
   Genes: WP_014255527.1

27. Acyl-phosphate:glycerol-3-phosphate acyltransferase (C18:0) (APG3PAT180)
   Glycerol 3-phosphate + Octadecanoyl-phosphate (n-C18:0) -> 1-octadecanoyl-sn-glycerol 3-phosphate + H+ + Phosphate  (cytosol)
   Genes: WP_014255653.1

28. 1-octadecanoyl-sn-glycerol 3-phosphate O-acyltransferase (n-C18:0) (AGPAT180), EC 2.3.1.51
   1-octadecanoyl-sn-glycerol 3-phosphate + Octadecanoyl-ACP (n-C18:0ACP) -> Acyl carrier protein + 1,2-dioctadecanoyl-sn-glycerol 3-phosphate  (cytosol)
   Genes: WP_014255040.1

29. CDP-diacylglycerol synthetase (n-C18:0) (DASYN180), EC 2.7.7.41
   CTP + H+ + 1,2-dioctadecanoyl-sn-glycerol 3-phosphate -> CDP-1,2-dioctadecanoylglycerol + Diphosphate  (cytosol)
   Genes: WP_014255594.1

30. Phosphatidylglycerol synthase (n-C18:0) (PGSA180), EC 2.7.8.5
   CDP-1,2-dioctadecanoylglycerol + Glycerol 3-phosphate -> CMP + H+ + Phosphatidylglycerophosphate (dioctadecanoyl, n-C18:0)  (cytosol)
   Genes: WP_014255529.1

31. Phosphatidylserine syntase (n-C18:0) (PSSA180), EC 2.7.8.8
   CDP-1,2-dioctadecanoylglycerol + L-Serine -> CMP + H+ + Phosphatidylserine (dioctadecanoyl, n-C18:0)  (cytosol)

32. Phosphatidylserine decarboxylase (n-C18:0) (PSD180), EC 4.1.1.65
   H+ + Phosphatidylserine (dioctadecanoyl, n-C18:0) -> CO2 + Phosphatidylethanolamine (dioctadecanoyl, n-C18:0)  (cytosol)

33. Acyl-(acyl carrier protein):phosphate acyltransferase (C18:1) (ACPPAT181)
   H+ + Cis-octadec-11-enoyl-[acyl-carrier protein] (n-C18:1) + Phosphate -> Acyl carrier protein + Octadecanoyl-phosphate (n-C18:1)  (cytosol)
   Genes: WP_014255527.1

34. Acyl-phosphate:glycerol-3-phosphate acyltransferase (C18:1) (APG3PAT181)
   Glycerol 3-phosphate + Octadecanoyl-phosphate (n-C18:1) -> 1-octadec-11-enoyl-sn-glycerol 3-phosphate + H+ + Phosphate  (cytosol)
   Genes: WP_014255653.1

35. 1-octadec-7-enoyl-sn-glycerol 3-phosphate O-acyltransferase (n-C18:1) (AGPAT181), EC 2.3.1.51
   1-octadec-11-enoyl-sn-glycerol 3-phosphate + Cis-octadec-11-enoyl-[acyl-carrier protein] (n-C18:1) -> Acyl carrier protein + 1,2-dioctadec-11-enoyl-sn-glycerol 3-phosphate  (cytosol)
   Genes: WP_014255040.1

36. CDP-diacylglycerol synthetase (n-C18:1) (DASYN181), EC 2.7.7.41
   CTP + H+ + 1,2-dioctadec-11-enoyl-sn-glycerol 3-phosphate -> CDP-1,2-dioctadec-11-enoylglycerol + Diphosphate  (cytosol)
   Genes: WP_014255594.1

37. Phosphatidylglycerol synthase (n-C18:1) (PGSA181), EC 2.7.8.5
   CDP-1,2-dioctadec-11-enoylglycerol + Glycerol 3-phosphate -> CMP + H+ + Phosphatidylglycerophosphate (dioctadec-11-enoyl, n-C18:1)  (cytosol)
   Genes: WP_014255529.1

38. Aldose reductase (acetol) (ALR4x)
   Acetol + H+ + NADH -> (R)-Propane-1,2-diol + NAD+  (cytosol)

39. Diacylglycerol kinase (n-C16:0) (DAGK160), EC 2.7.1.107
   1,2-Diacyl-sn-glycerol (dihexadecanoyl, n-C16:0) + ATP -> ADP + H+ + 1,2-dihexadecanoyl-sn-glycerol 3-phosphate  (cytosol)

40. Diacylglycerol kinase (n-C18:0) (DAGK180)
   1,2-Diacyl-sn-glycerol (dioctadecanoyl, n-C18:0) + ATP -> ADP + H+ + 1,2-dioctadecanoyl-sn-glycerol 3-phosphate  (cytosol)

41. Lysophospholipase L2 (2-acylglycerophosphotidate, n-C12:0) (LPLIPAL2A120), EC 3.1.1.5
   2-dodecanoyl-sn-glycerol 3-phosphate + H2O -> Dodecanoate (n-C12:0) + Glycerol 3-phosphate + 2 H+  (cytosol)

42. 2-acyl-glycerophospho-ethanolamine acyltransferase (n-C12:0) (2AGPEAT120)
   2-Acyl-sn-glycero-3-phosphoethanolamine (n-C12:0) + ATP + Dodecanoate (n-C12:0) -> AMP + Phosphatidylethanolamine (didodecanoyl, n-C12:0) + Diphosphate  (cytosol)
   Genes: WP_014256907.1

43. 2-acyl-glycerophospho-glycerol acyltransferase (n-C12:0) (2AGPGAT120)
   2-Acyl-sn-glycero-3-phosphoglycerol (n-C12:0) + ATP + Dodecanoate (n-C12:0) -> AMP + Phosphatidylglycerol (didodecanoyl, n-C12:0) + Diphosphate  (cytosol)
   Genes: WP_014256907.1

44. Glycerol-3-phosphate acyltransferase (C12:0) (G3PAT120), EC 2.3.1.15
   Dodecanoyl-ACP (n-C12:0ACP) + Glycerol 3-phosphate -> 1-dodecanoyl-sn-glycerol 3-phosphate + Acyl carrier protein  (cytosol)
   Genes: WP_014255527.1

45. Glycerol-3-phosphate acyltransferase (C14:0) (G3PAT140), EC 2.3.1.15
   Glycerol 3-phosphate + Myristoyl-ACP (n-C14:0ACP) -> 1-tetradecanoyl-sn-glycerol 3-phosphate + Acyl carrier protein  (cytosol)
   Genes: WP_014255527.1

46. Glycerol-3-phosphate acyltransferase (C16:0) (G3PAT160), EC 2.3.1.15
   Glycerol 3-phosphate + Palmitoyl-ACP (n-C16:0ACP) -> 1-hexadecanoyl-sn-glycerol 3-phosphate + Acyl carrier protein  (cytosol)
   Genes: WP_014255527.1

47. Glycerol-3-phosphate acyltransferase (C16:1) (G3PAT161), EC 2.3.1.15
   Glycerol 3-phosphate + Cis-hexadec-9-enoyl-[acyl-carrier protein] (n-C16:1) -> 1-hexadec-9-enoyl-sn-glycerol 3-phosphate + Acyl carrier protein  (cytosol)
   Genes: WP_014255527.1

48. Glycerol-3-phosphate acyltransferase (C18:0) (G3PAT180), EC 2.3.1.15
   Glycerol 3-phosphate + Octadecanoyl-ACP (n-C18:0ACP) -> 1-octadecanoyl-sn-glycerol 3-phosphate + Acyl carrier protein  (cytosol)
   Genes: WP_014255527.1

49. Glycerol-3-phosphate acyltransferase (C18:1) (G3PAT181), EC 2.3.1.15
   Glycerol 3-phosphate + Cis-octadec-11-enoyl-[acyl-carrier protein] (n-C18:1) -> 1-octadec-11-enoyl-sn-glycerol 3-phosphate + Acyl carrier protein  (cytosol)
   Genes: WP_014255527.1

50. Glycerol-3-phosphate dehydrogenase (NAD) (G3PD1), EC 1.1.1.94
   Glycerol 3-phosphate + NAD+ <-> Dihydroxyacetone phosphate + H+ + NADH  (cytosol)
   Genes: WP_014255652.1 or WP_014256433.1

51. Lysophospholipase L2 (2-acylglycerophosphotidate, n-C14:0) (LPLIPAL2A140), EC 3.1.1.5
   2-tetradecanoyl-sn-glycerol 3-phosphate + H2O -> Glycerol 3-phosphate + 2 H+ + Tetradecanoate (n-C14:0)  (cytosol)

52. 2-acyl-glycerophospho-ethanolamine acyltransferase (n-C14:0) (2AGPEAT140)
   2-Acyl-sn-glycero-3-phosphoethanolamine (n-C14:0) + ATP + Tetradecanoate (n-C14:0) -> AMP + Phosphatidylethanolamine (ditetradecanoyl, n-C14:0) + Diphosphate  (cytosol)
   Genes: WP_014256907.1

53. 2-acyl-glycerophospho-glycerol acyltransferase (n-C14:0) (2AGPGAT140)
   2-Acyl-sn-glycero-3-phosphoglycerol (n-C14:0) + ATP + Tetradecanoate (n-C14:0) -> AMP + Phosphatidylglycerol (ditetradecanoyl, n-C14:0) + Diphosphate  (cytosol)
   Genes: WP_014256907.1

54. Lysophospholipase L2 (2-acylglycerophosphotidate, n-C14:1) (LPLIPAL2A141), EC 3.1.1.5
   2-tetradec-7-enoyl-sn-glycerol 3-phosphate + H2O -> Glycerol 3-phosphate + 2 H+ + Tetradecenoate (n-C14:1)  (cytosol)

55. 2-acyl-glycerophospho-ethanolamine acyltransferase (n-C14:1) (2AGPEAT141)
   2-Acyl-sn-glycero-3-phosphoethanolamine (n-C14:1) + ATP + Tetradecenoate (n-C14:1) -> AMP + Phosphatidylethanolamine (ditetradec-7-enoyl, n-C14:1) + Diphosphate  (cytosol)
   Genes: WP_014256907.1

56. 2-acyl-glycerophospho-glycerol acyltransferase (n-C14:1) (2AGPGAT141)
   2-Acyl-sn-glycero-3-phosphoglycerol (n-C14:1) + ATP + Tetradecenoate (n-C14:1) -> AMP + Phosphatidylglycerol (ditetradec-7-enoyl, n-C14:1) + Diphosphate  (cytosol)
   Genes: WP_014256907.1

57. Lysophospholipase L2 (2-acylglycerophosphotidate, n-C16:1) (LPLIPAL2A161)
   2-hexadec-9-enoyl-sn-glycerol 3-phosphate + H2O -> Glycerol 3-phosphate + 2 H+ + Hexadecenoate (n-C16:1)  (cytosol)

58. 2-acyl-glycerophospho-ethanolamine acyltransferase (n-C16:1) (2AGPEAT161)
   2-Acyl-sn-glycero-3-phosphoethanolamine (n-C16:1) + ATP + Hexadecenoate (n-C16:1) -> AMP + Phosphatidylethanolamine (dihexadec-9enoyl, n-C16:1) + Diphosphate  (cytosol)
   Genes: WP_014256907.1

59. 2-acyl-glycerophospho-glycerol acyltransferase (n-C16:1) (2AGPGAT161)
   2-Acyl-sn-glycero-3-phosphoglycerol (n-C16:1) + ATP + Hexadecenoate (n-C16:1) -> AMP + Phosphatidylglycerol (dihexadec-9-enoyl, n-C16:1) + Diphosphate  (cytosol)
   Genes: WP_014256907.1

60. Lysophospholipase L2 (2-acylglycerophosphotidate, n-C18:1) (LPLIPAL2A181)
   2-octadec-11-enoyl-sn-glycerol 3-phosphate + H2O -> Glycerol 3-phosphate + 2 H+ + Octadecenoate (n-C18:1)  (cytosol)

61. 2-acyl-glycerophospho-ethanolamine acyltransferase (n-C18:1) (2AGPEAT181)
   2-Acyl-sn-glycero-3-phosphoethanolamine (n-C18:1) + ATP + Octadecenoate (n-C18:1) -> AMP + Phosphatidylethanolamine (dioctadec-11-enoyl, n-C18:1) + Diphosphate  (cytosol)
   Genes: WP_014256907.1

62. 2-acyl-glycerophospho-glycerol acyltransferase (n-C18:1) (2AGPGAT181)
   2-Acyl-sn-glycero-3-phosphoglycerol (n-C18:1) + ATP + Octadecenoate (n-C18:1) -> AMP + Phosphatidylglycerol (dioctadec-11-enoyl, n-C18:1) + Diphosphate  (cytosol)
   Genes: WP_014256907.1

63. Lysophospholipase L2 (2-acylglycerophosphoethanolamine, n-C16:0) (LPLIPAL2E160), EC 3.1.1.5
   2-Acyl-sn-glycero-3-phosphoethanolamine (n-C16:0) + H2O -> Sn-Glycero-3-phosphoethanolamine + H+ + Hexadecanoate (n-C16:0)  (cytosol)
   Genes: WP_014255742.1

64. Glycerophosphodiester phosphodiesterase (Glycerophosphoethanolamine) (GPDDA2), EC 3.1.4.46
   Sn-Glycero-3-phosphoethanolamine + H2O -> Ethanolamine + Glycerol 3-phosphate + H+  (cytosol)
   Genes: WP_014255277.1

65. 2-acyl-glycerophospho-ethanolamine acyltransferase (n-C16:0) (2AGPEAT160), EC 2.3.1.40
   2-Acyl-sn-glycero-3-phosphoethanolamine (n-C16:0) + ATP + Hexadecanoate (n-C16:0) -> AMP + Phosphatidylethanolamine (dihexadecanoyl, n-C16:0) + Diphosphate  (cytosol)
   Genes: WP_014256907.1

66. 2-acyl-glycerophospho-glycerol acyltransferase (n-C16:0) (2AGPGAT160)
   2-Acyl-sn-glycero-3-phosphoglycerol (n-C16:0) + ATP + Hexadecanoate (n-C16:0) -> AMP + Phosphatidylglycerol (dihexadecanoyl, n-C16:0) + Diphosphate  (cytosol)
   Genes: WP_014256907.1

67. Lysophospholipase L2 (2-acylglycerophosphoethanolamine, n-C18:0) (LPLIPAL2E180), EC 3.1.1.5
   2-Acyl-sn-glycero-3-phosphoethanolamine (n-C18:0) + H2O -> Sn-Glycero-3-phosphoethanolamine + H+ + Octadecanoate (n-C18:0)  (cytosol)
   Genes: WP_014255742.1

68. 2-acyl-glycerophospho-glycerol acyltransferase (n-C18:0) (2AGPGAT180)
   2-Acyl-sn-glycero-3-phosphoglycerol (n-C18:0) + ATP + Octadecanoate (n-C18:0) -> AMP + Phosphatidylglycerol (dioctadecanoyl, n-C18:0) + Diphosphate  (cytosol)
   Genes: WP_014256907.1

69. Lysophospholipase L2 (2-acylglycerophosphoglycerol, n-C12:0) (LPLIPAL2G120)
   2-Acyl-sn-glycero-3-phosphoglycerol (n-C12:0) + H2O -> Dodecanoate (n-C12:0) + Glycerophosphoglycerol + H+  (cytosol)

70. Glycerophosphodiester phosphodiesterase (Glycerophosphoglycerol) (GPDDA4), EC 3.1.4.46
   Glycerophosphoglycerol + H2O -> Glycerol + Glycerol 3-phosphate + H+  (cytosol)
   Genes: WP_014255277.1

71. Lysophospholipase L2 (2-acylglycerophosphoglycerol, n-C14:0) (LPLIPAL2G140)
   2-Acyl-sn-glycero-3-phosphoglycerol (n-C14:0) + H2O -> Glycerophosphoglycerol + H+ + Tetradecanoate (n-C14:0)  (cytosol)

72. Lysophospholipase L2 (2-acylglycerophosphoglycerol, n-C16:0) (LPLIPAL2G160)
   2-Acyl-sn-glycero-3-phosphoglycerol (n-C16:0) + H2O -> Glycerophosphoglycerol + H+ + Hexadecanoate (n-C16:0)  (cytosol)

73. Lysophospholipase L2 (2-acylglycerophosphoglycerol, n-C16:1) (LPLIPAL2G161)
   2-Acyl-sn-glycero-3-phosphoglycerol (n-C16:1) + H2O -> Glycerophosphoglycerol + H+ + Hexadecenoate (n-C16:1)  (cytosol)

74. Lysophospholipase L2 (2-acylglycerophosphoglycerol, n-C18:0) (LPLIPAL2G180)
   2-Acyl-sn-glycero-3-phosphoglycerol (n-C18:0) + H2O -> Glycerophosphoglycerol + H+ + Octadecanoate (n-C18:0)  (cytosol)

75. Lysophospholipase L2 (2-acylglycerophosphoglycerol, n-C18:1) (LPLIPAL2G181)
   2-Acyl-sn-glycero-3-phosphoglycerol (n-C18:1) + H2O -> Glycerophosphoglycerol + H+ + Octadecenoate (n-C18:1)  (cytosol)

76. Phosphatidate phosphatase (periplasmic, n-C16:0) (PAPA160pp), EC 3.1.3.4
   H2O + 1,2-dihexadecanoyl-sn-glycerol 3-phosphate -> 1,2-Diacyl-sn-glycerol (dihexadecanoyl, n-C16:0) + Phosphate  (periplasm)

77. Phosphatidate phosphatase (periplasmic, n-C18:0) (PAPA180pp)
   H2O + 1,2-dioctadecanoyl-sn-glycerol 3-phosphate -> 1,2-Diacyl-sn-glycerol (dioctadecanoyl, n-C18:0) + Phosphate  (periplasm)

78. Phosphatidylglycerol phosphate phosphatase (periplasm, n-C14:0) (PGPP120pp), EC 3.1.3.27
   H2O + Phosphatidylglycerophosphate (didodecanoyl, n-C12:0) -> Phosphatidylglycerol (didodecanoyl, n-C12:0) + Phosphate  (periplasm)

79. Phospholipase A1 (phosphatidylglycerol, n-C12:0) (periplasm) (PLIPA1G120pp)
   H2O + Phosphatidylglycerol (didodecanoyl, n-C12:0) -> 2-Acyl-sn-glycero-3-phosphoglycerol (n-C12:0) + Dodecanoate (n-C12:0) + H+  (periplasm)

80. Phosphatidylglycerol phosphate phosphatase (periplasm, n-C14:0) (PGPP140pp)
   H2O + Phosphatidylglycerophosphate (ditetradecanoyl, n-C14:0) -> Phosphatidylglycerol (ditetradecanoyl, n-C14:0) + Phosphate  (periplasm)

81. Phospholipase A1 (phosphatidylglycerol, n-C14:0) (periplasm) (PLIPA1G140pp)
   H2O + Phosphatidylglycerol (ditetradecanoyl, n-C14:0) -> 2-Acyl-sn-glycero-3-phosphoglycerol (n-C14:0) + H+ + Tetradecanoate (n-C14:0)  (periplasm)

82. Phosphatidylglycerol phosphate phosphatase (periplasm, n-C16:0) (PGPP160pp), EC 3.1.3.27
   H2O + Phosphatidylglycerophosphate (dihexadecanoyl, n-C16:0) -> Phosphatidylglycerol (dihexadecanoyl, n-C16:0) + Phosphate  (periplasm)

83. Phospholipase A1 (phosphatidylglycerol, n-C16:0) (periplasm) (PLIPA1G160pp)
   H2O + Phosphatidylglycerol (dihexadecanoyl, n-C16:0) -> 2-Acyl-sn-glycero-3-phosphoglycerol (n-C16:0) + H+ + Hexadecanoate (n-C16:0)  (periplasm)

84. Phosphatidylglycerol phosphate phosphatase (periplasm, n-C16:1) (PGPP161pp), EC 3.1.3.27
   H2O + Phosphatidylglycerophosphate (dihexadec-9-enoyl, n-C16:1) -> Phosphatidylglycerol (dihexadec-9-enoyl, n-C16:1) + Phosphate  (periplasm)

85. Phospholipase A1 (phosphatidylglycerol, n-C16:1) (periplasm) (PLIPA1G161pp)
   H2O + Phosphatidylglycerol (dihexadec-9-enoyl, n-C16:1) -> 2-Acyl-sn-glycero-3-phosphoglycerol (n-C16:1) + H+ + Hexadecenoate (n-C16:1)  (periplasm)

86. Phosphatidylglycerol phosphate phosphatase (periplasm, n-C18:0) (PGPP180pp), EC 3.1.3.27
   H2O + Phosphatidylglycerophosphate (dioctadecanoyl, n-C18:0) -> Phosphatidylglycerol (dioctadecanoyl, n-C18:0) + Phosphate  (periplasm)

87. Phospholipase A1 (phosphatidylglycerol, n-C18:0) (periplasm) (PLIPA1G180pp)
   H2O + Phosphatidylglycerol (dioctadecanoyl, n-C18:0) -> 2-Acyl-sn-glycero-3-phosphoglycerol (n-C18:0) + H+ + Octadecanoate (n-C18:0)  (periplasm)

88. Phosphatidylglycerol phosphate phosphatase (periplasm, n-C18:1) (PGPP181pp), EC 3.1.3.27
   H2O + Phosphatidylglycerophosphate (dioctadec-11-enoyl, n-C18:1) -> Phosphatidylglycerol (dioctadec-11-enoyl, n-C18:1) + Phosphate  (periplasm)

89. Phospholipase A1 (phosphatidylglycerol, n-C18:1) (periplasm) (PLIPA1G181pp)
   H2O + Phosphatidylglycerol (dioctadec-11-enoyl, n-C18:1) -> 2-Acyl-sn-glycero-3-phosphoglycerol (n-C18:1) + H+ + Octadecenoate (n-C18:1)  (periplasm)

90. Phospholipase A1 (phosphatidate, n-C12:0) (periplasm) (PLIPA1A120pp), EC 3.1.1.32
   H2O + 1,2-didodecanoyl-sn-glycerol 3-phosphate -> 2-dodecanoyl-sn-glycerol 3-phosphate + Dodecanoate (n-C12:0)  (periplasm)

91. Phospholipase A1 (phosphatidate, n-C14:0) (periplasm) (PLIPA1A140pp), EC 3.1.1.32
   H2O + 1,2-ditetradecanoyl-sn-glycerol 3-phosphate -> 2-tetradecanoyl-sn-glycerol 3-phosphate + Tetradecanoate (n-C14:0)  (periplasm)

92. Phospholipase A1 (phosphatidate, n-C14:1) (periplasm) (PLIPA1A141pp), EC 3.1.1.32
   H2O + 1,2-ditetradec-7-enoyl-sn-glycerol 3-phosphate -> 2-tetradec-7-enoyl-sn-glycerol 3-phosphate + Tetradecenoate (n-C14:1)  (periplasm)

93. Phospholipase A1 (phosphatidate, n-C16:1) (periplasm) (PLIPA1A161pp)
   H2O + 1,2-dihexadec-9-enoyl-sn-glycerol 3-phosphate -> 2-hexadec-9-enoyl-sn-glycerol 3-phosphate + Hexadecenoate (n-C16:1)  (periplasm)

94. Phospholipase A1 (phosphatidate, n-C18:1) (periplasm) (PLIPA1A181pp)
   H2O + 1,2-dioctadec-11-enoyl-sn-glycerol 3-phosphate -> 2-octadec-11-enoyl-sn-glycerol 3-phosphate + Octadecenoate (n-C18:1)  (periplasm)

95. Phospholipase A1 (phosphatidylethanolamine, n-C12:0) (periplasm) (PLIPA1E120pp)
   H2O + Phosphatidylethanolamine (didodecanoyl, n-C12:0) -> 2-Acyl-sn-glycero-3-phosphoethanolamine (n-C12:0) + Dodecanoate (n-C12:0) + H+  (periplasm)

96. Phospholipase A1 (phosphatidylethanolamine, n-C14:0) (periplasm) (PLIPA1E140pp)
   H2O + Phosphatidylethanolamine (ditetradecanoyl, n-C14:0) -> 2-Acyl-sn-glycero-3-phosphoethanolamine (n-C14:0) + H+ + Tetradecanoate (n-C14:0)  (periplasm)

97. Phospholipase A1 (phosphatidylethanolamine, n-C14:1) (periplasm) (PLIPA1E141pp)
   H2O + Phosphatidylethanolamine (ditetradec-7-enoyl, n-C14:1) -> 2-Acyl-sn-glycero-3-phosphoethanolamine (n-C14:1) + H+ + Tetradecenoate (n-C14:1)  (periplasm)

98. Phospholipase A1 (phosphatidylethanolamine, n-C16:0) (periplasm) (PLIPA1E160pp), EC 3.1.1.32
   H2O + Phosphatidylethanolamine (dihexadecanoyl, n-C16:0) -> 2-Acyl-sn-glycero-3-phosphoethanolamine (n-C16:0) + H+ + Hexadecanoate (n-C16:0)  (periplasm)

99. Phospholipase A1 (phosphatidylethanolamine, n-C16:1) (periplasm) (PLIPA1E161pp)
   H2O + Phosphatidylethanolamine (dihexadec-9enoyl, n-C16:1) -> 2-Acyl-sn-glycero-3-phosphoethanolamine (n-C16:1) + H+ + Hexadecenoate (n-C16:1)  (periplasm)

100. Phospholipase A1 (phosphatidylethanolamine, n-C18:0) (periplasm) (PLIPA1E180pp), EC 3.1.1.32
   H2O + Phosphatidylethanolamine (dioctadecanoyl, n-C18:0) -> 2-Acyl-sn-glycero-3-phosphoethanolamine (n-C18:0) + H+ + Octadecanoate (n-C18:0)  (periplasm)

101. Phospholipase A1 (phosphatidylethanolamine, n-C18:1) (periplasm) (PLIPA1E181pp)
   H2O + Phosphatidylethanolamine (dioctadec-11-enoyl, n-C18:1) -> 2-Acyl-sn-glycero-3-phosphoethanolamine (n-C18:1) + H+ + Octadecenoate (n-C18:1)  (periplasm)

102. Phospholipase A1 (phosphatidylglycerol, n-C14:1) (periplasm) (PLIPA1G141pp)
   H2O + Phosphatidylglycerol (ditetradec-7-enoyl, n-C14:1) -> 2-Acyl-sn-glycero-3-phosphoglycerol (n-C14:1) + H+ + Tetradecenoate (n-C14:1)  (periplasm)

103. Sulfite reductase (SO3R)
   5 H+ + 3 NADH + Sulfite -> 3 H2O + Hydrogen sulfide + 3 NAD+  (cytosol)